Pathway: Exopolysaccharide biosynthesis - Novosphingobium sp. P6W
KEGG pathway nov00543
Organism: Novosphingobium sp. P6W (Prokaryotes > Bacteria > Alphaproteobacteria > Novosphingobium)
Derived from the reference map by orthology, which does not show that the pathway is active here.
Only part of this genome's gene assignments is listed here.
Class: Metabolism > Glycan biosynthesis and metabolism

## Genes
TQ38_007300: serine acetyltransferase [K00640; EC 2.3.1.30]
